One subsystem of 2702.437 (emmamglass/bacterialvaginosis_interactions), a genome-scale metabolic model of Gardnerella vaginalis: 12 reactions and 12 genes.
The model file names no subsystems; reactions are grouped by the subsystem or pathway that their identifiers have in BiGG, VMH, KEGG or MetaCyc, so a group may be only a fragment of its pathway.
Identifiers like gvg:HMPREF0421_20795 are KEGG genes, often of other species, which seem to stand in for this genome's matching genes.

1. L-O-Phosphoserine phosphohydrolase, EC 3.1.3.3
   phosphoserine + H2O -> Phosphate + L-Serine  (cytosol)
   Genes: gvg:HMPREF0421_20795

2. L-Serine Ammonia-Lyase, EC 4.2.1.13, 4.3.1.17, 4.3.1.19
   L-Serine -> NH3 + Pyruvate  (cytosol)
   Genes: gvh:HMPREF9231_1100

3. L-Serine Hydro-Lyase [Adding 1-C-(Indol-3-Yl)Glycerol 3-Phosphate; L-Tryptophan And Glyceraldehyde-3-Phosphate-Forming], EC 4.2.1.20
   L-Serine + Indoleglycerol phosphate <-> L-Tryptophan + H2O + Glyceraldehyde3-phosphate  (cytosol)

4. 5,10-Methylenetetrahydrofolate:glycine hydroxymethyltransferase, EC 2.1.2.1
   5-10-Methylenetetrahydrofolate + H2O + Glycine <-> L-Serine + Tetrahydrofolate  (cytosol)

5. Creatine amidinohydrolase, EC 3.5.3.3
   Creatine + H2O -> Urea + Sarcosine  (cytosol)
   Genes: bph:Bphy_6284

6. R09800, EC 3.5.4.44
   Ectoine + H2O <-> (2S)-2-acetamido-4-aminobutanoate  (cytosol)
   Genes: rsq:Rsph17025_3177

7. ATP:L-homoserine O-phosphotransferase, EC 2.7.1.39
   L-Homoserine + ATP -> ADP + H+ + O-Phospho-L-homoserine  (cytosol)
   Genes: gvg:HMPREF0421_20507 or gvg:HMPREF0421_20316

8. O-Phospho-L-homoserine phospho-lyase (adding water), EC 4.2.3.1, 4.2.99.2
   O-Phospho-L-homoserine + H2O -> L-Threonine + Phosphate  (cytosol)
   Genes: gvh:HMPREF9231_0704

9. Homoserine Dehydrogenase, EC 1.1.1.3
   NAD + L-Homoserine <-> NADH + H+ + L-Aspartate4-semialdehyde  (cytosol)
   Genes: gvg:HMPREF0421_20315

10. Aspartate-Semialdehyde Dehydrogenase, EC 1.2.1.11
   4-Phospho-L-aspartate + NADPH + H+ <-> L-Aspartate4-semialdehyde + NADP + Phosphate  (cytosol)
   Genes: gvg:HMPREF0421_20040 or kci:CKCE_0405

11. Homoserine Dehydrogenase, EC 1.1.1.3
   NADP + L-Homoserine <-> NADPH + H+ + L-Aspartate4-semialdehyde  (cytosol)
   Genes: gvg:HMPREF0421_20315

12. Aspartate Kinase, EC 2.7.2.4
   ATP + L-Aspartate <-> ADP + 4-Phospho-L-aspartate  (cytosol)
   Genes: blo:BL0493 or gvg:HMPREF0421_20042

Subsystem: Glycine, serine and threonine metabolism